One subsystem of Lactobacillus plantarum strain Nizo2753 (Tjmoutinho/Lactobacillus), a genome-scale metabolic model of Lactiplantibacillus plantarum: 7 reactions and 8 genes.
The model file names no subsystems; reactions are grouped by the subsystem or pathway that their identifiers have in BiGG, VMH, KEGG or MetaCyc, so a group may be only a fragment of its pathway.

- 2-Oxoglutarate + L-Tyrosine ⇌ L-Glutamate + p-hydroxyphenylpyruvate in the cytosol. L-Tyrosine:2-oxoglutarate aminotransferase (EC 2.6.1.1, 2.6.1.5, 2.6.1.57), encoded by (1590_._209_._peg_._1048 or 1590_._209_._peg_._2024 or 1590_._209_._peg_._2584 or 1590_._209_._peg_._2585 or 1590_._209_._peg_._403 or 1590_._209_._peg_._667 or 1590_._209_._peg_._669) or 1590_._209_._peg_._2970.
- 4-Hydroxybenzoate + Farnesylfarnesylgeraniol → PPi + H+ + 3-Octaprenyl-4-hydroxybenzoate in the cytosol. all-trans-octaprenyl-diphosphate:4-hydroxybenzoate 3-octaprenyltransferase (EC 2.5.1.-, 2.5.1.39), no gene assigned.
- H+ + 3-Octaprenyl-4-hydroxybenzoate → CO2 + 2-Octaprenylphenol in the cytosol. 3-octaprenyl-4-hydroxybenzoate carboxy-lyase (EC 4.1.1.-), no gene assigned.
- S-Adenosyl-L-methionine + 2-Octaprenyl-6-methoxy-1,4-benzoquinone → S-Adenosyl-homocysteine + H+ + 2-Octaprenyl-3-methyl-6-methoxy-1,4-benzoquinone in the cytosol. rxn03397_c (EC 2.1.1.201), no gene assigned.
- NADPH + O2 + H+ + 2-Octaprenyl-3-methyl-6-methoxy-1,4-benzoquinone → H2O + NADP + 2-Octaprenyl-3-methyl-5-hydroxy-6-methoxy-1,4-benzoquinone in the cytosol. 2-Octaprenyl-3-methyl-6-methoxy-1,4-benzoquinone ,NADPH2:oxygen oxidoreductase (EC 1.14.13.-), no gene assigned.
- S-Adenosyl-L-methionine + 2-Octaprenyl-3-methyl-5-hydroxy-6-methoxy-1,4-benzoquinone → S-Adenosyl-homocysteine + H+ + Ubiquinone-8 in the cytosol. 3-demethylubiquinone-9 3-o-methyltransferase (EC 2.1.1.64), no gene assigned.
- S-Adenosyl-L-methionine + 2-Octaprenyl-6-hydroxyphenol → S-Adenosyl-homocysteine + H+ + 2-Octaprenyl-6-methoxyphenol in the cytosol. S-adenosyl-L-methionine:3-(all-trans-octaprenyl)benzene-1,2-diol 2-O-methyltransferase (EC 2.1.1.222), no gene assigned.

Subsystem: Ubiquinone and other terpenoid-quinone biosynthesis